Path2Models BMID000000140606: Reactions with no subsystem (part 3 of 5)
Organism: Actinobacillus pleuropneumoniae serotype 7 (strain AP76)
673 reactions and 401 genes.

281. MNXR63219_i
   H(+) + a 2(R)-hydroperoxy fatty acid <=> CO(2) + H2O + fatty aldehyde  (intracellular)

282. MNXR63794_i, EC 2.3.1.41
   H(+) + an octanoyl-[acp] + malonyl-CoA <=> CoA + CO(2) + a 3-oxo-decanoyl-[acp]  (intracellular)
   Genes: MetaCyc_GJI0_1134_MONOMER or MetaCyc_GJI0_1480_MONOMER

283. MNXR57132_i, EC 1.2.7.4
   H(+) + CO(2) + reduced ferredoxin <=> oxidized ferredoxin + H2O + carbon monoxide  (intracellular)

284. MNXR61853_i, EC 2.3.1.169
   CoA + a [methyl-Co(III) corrinoid Fe-S protein] + carbon monoxide <=> acetyl-CoA(4-) + a [Co(I) corrinoid Fe-S protein]  (intracellular)

285. MNXR20546_i, EC 2.1.1.258
   5-methyltetrahydrofolate(2-) + a [Co(I) corrinoid Fe-S protein] <=> (6S)-5,6,7,8-tetrahydrofolate + a [methyl-Co(III) corrinoid Fe-S protein]  (intracellular)

286. MNXR62026_i, EC 2.1.2.9
   (6S)-5,6,7,8-tetrahydrofolate + N-formylmethionyl-tRNA(fMet) <=> 10-formyltetrahydrofolate(2-) + L-methionyl-tRNA(fMet)  (intracellular)
   Genes: MetaCyc_GJI0_1710_MONOMER

287. MNXR19372_i, EC 2.3.1.128
   CoA + a ribosomal protein-N-acetyl-L-alanine <=> acetyl-CoA(4-) + a ribosomal protein-L-alanine  (intracellular)
   Genes: MetaCyc_GJI0_2172_MONOMER

288. MNXR61852_i, EC 6.4.1.2
   H(+) + ADP + phosphate + malonyl-CoA <=> acetyl-CoA(4-) + ATP + bicarbonate  (intracellular)
   Genes: MetaCyc_GJI0_2030_MONOMER or MetaCyc_GJI0_689_MONOMER or MetaCyc_GJI0_1592_MONOMER or MetaCyc_GJI0_2031_MONOMER

289. R07641 (MNXR1067_i), EC 6.3.4.16, 6.3.5.5
   2 H(+) + carbamoyl phosphate(2-) + 2 ADP + phosphate <=> NH4(+) + 2 ATP + bicarbonate  (intracellular)

290. MNXR24220_i, EC 1.7.2.2
   7 H(+) + nitrite + 6 a reduced cytochrome c552 <=> 6 an oxidized cytochrome c552 + NH4(+) + 2 H2O  (intracellular)
   Genes: MetaCyc_GJI0_107_MONOMER

291. MNXR24109_i, EC 3.5.4.-
   H2O + [tRNAArg2]-adenosine34 <=> NH4(+) + [tRNAArg2]-inosine34  (intracellular)
   Genes: MetaCyc_GJI0_631_MONOMER

292. MNXR62931_i, EC 1.4.3.19
   H(+) + 2-iminoacetate + H2O <=> NH4(+) + glyoxylate  (intracellular)

293. MNXR63875_i, EC 6.4.1.2
   a biotinylated [BCCP dimer] + malonyl-CoA <=> a carboxylated-biotinylated [BCCP dimer] + acetyl-CoA(4-)  (intracellular)
   Genes: MetaCyc_GJI0_689_MONOMER or MetaCyc_GJI0_1592_MONOMER or MetaCyc_GJI0_2031_MONOMER

294. TDPFUCACTRANS-RXN.c (MNXR38079_i), EC 2.3.1.-, 2.3.1.210
   H(+) + CoA + dTDP-4-acetamido-4,6-dideoxy-D-galactose <=> dTDP-4-amino-4,6-dideoxy-D-galactose + acetyl-CoA(4-)  (intracellular)
   Genes: MetaCyc_GJI0_1672_MONOMER

295. MNXR22325_i, EC 2.3.1.16
   CoA + 3,22-dioxochol-4-en-24-oyl-CoA <=> acetyl-CoA(4-) + 3-oxo-23,24-bisnorchol-4-en-22-oyl-CoA  (intracellular)
   Genes: MetaCyc_GJI0_966_MONOMER

296. MNXR62627_i, EC 2.3.1.16
   CoA + 3-oxohexanoyl-CoA <=> acetyl-CoA(4-) + butanoyl-CoA  (intracellular)
   Genes: MetaCyc_GJI0_966_MONOMER

297. MNXR21332_i, EC 2.3.1.16
   CoA + 4-hydroxybenzoyl-acetyl-CoA <=> acetyl-CoA(4-) + 4-hydroxybenzoyl-CoA(4-)  (intracellular)
   Genes: MetaCyc_GJI0_966_MONOMER

298. MNXR22346_i, EC 3.1.2.-
   H2O + 3-[(3aS,4S,5R,7aS)-5-hydroxy-7a-methyl-1-oxo-octahydro-1H-inden-4-yl]-3-oxopropanoyl-CoA <=> H(+) + 3-[(3aS,4S,5R,7aS)-5-hydroxy-7a-methyl-1-oxo-octahydro-1H-indene-4-carboxylate + acetyl-CoA(4-)  (intracellular)

299. MNXR63113_i, EC 2.3.1.16
   CoA + 3-oxodecanoyl-CoA <=> acetyl-CoA(4-) + octanoyl-CoA(4-)  (intracellular)
   Genes: MetaCyc_GJI0_966_MONOMER

300. MNXR2041_i, EC 6.2.1.2, 6.2.1.3
   diphosphate(3-) + AMP + octanoyl-CoA(4-) <=> CoA + ATP + octanoate  (intracellular)

301. MNXR61623_i, EC 2.8.3.9
   acetoacetate + butanoyl-CoA <=> butyrate + acetoacetyl-CoA  (intracellular)

302. MNXR62640_i, EC 2.5.1.3
   2 H(+) + 2-Methyl-4-amino-5-hydroxymethylpyrimidine diphosphate + 2-(2-carboxy-4-methylthiazol-5-yl)ethyl phosphate <=> diphosphate(3-) + CO(2) + thiamine(1+) monophosphate(2-)  (intracellular)
   Genes: MetaCyc_GJI0_595_MONOMER

303. MNXR24112_i, EC 1.2.4.1
   H(+) + pyruvate + a [pyruvate dehydrogenase E2 protein] N6-lipoyl-L-lysine <=> CO(2) + a [pyruvate dehydrogenase E2 protein] N6-S-acetyldihydrolipoyl-L-lysine  (intracellular)
   Genes: MetaCyc_GJI0_852_MONOMER

304. MNXR62612_i
   Thiamine diphosphate + a [pyruvate dehydrogenase E2 protein] N6-S-acetyldihydrolipoyl-L-lysine <=> a [pyruvate dehydrogenase E2 protein] N6-lipoyl-L-lysine + 2-Hydroxyethyl-ThPP  (intracellular)
   Genes: MetaCyc_GJI0_852_MONOMER

305. 2-Acetolactate pyruvate-lyase (carboxylating) (MNXR56370_i), EC 2.2.1.6
   pyruvate + 2-Hydroxyethyl-ThPP <=> H(+) + 2-acetyllactate + Thiamine diphosphate  (intracellular)
   Genes: APP7_0097 or APP7_0098 or APP7_0770 or APP7_0771

306. MNXR61836_i, EC 2.3.1.37
   H(+) + glycine + succinyl-CoA <=> CoA + CO(2) + 5-aminolevulinate  (intracellular)
   Genes: MetaCyc_GJI0_1021_MONOMER

307. MNXR63793_i, EC 2.3.1.41
   H(+) + a hexanoyl-[acp] + malonyl-CoA <=> CoA + CO(2) + a 3-oxo-octanoyl-[acp]  (intracellular)
   Genes: MetaCyc_GJI0_1134_MONOMER or MetaCyc_GJI0_1480_MONOMER

308. MNXR63932_i, EC 2.7.7.41
   H(+) + a 1,2-diacylglycerol-3-phosphate + CTP(3-) <=> diphosphate(3-) + a CDP-2,3,4-saturated-diacylglycerol  (intracellular)
   Genes: MetaCyc_GJI0_448_MONOMER

309. RXN66-480
   phytenate: C20H37O2 + ATP + CoA <=> phytenoyl-CoA: C41H68N7O17P3S + AMP + diphosphate(3-)  (intracellular)
   Genes: MetaCyc_GJI0_432_MONOMER or MetaCyc_GJI0_1565_MONOMER

310. MNXR55353_i, EC 6.2.1.3
   diphosphate(3-) + (Z)-15-tetracosenoyl-CoA + AMP <=> CoA + ATP + nervonate  (intracellular)
   Genes: MetaCyc_GJI0_432_MONOMER or MetaCyc_GJI0_1565_MONOMER

311. RXN66-484
   pristanate + CoA + ATP <=> pristanoyl-CoA + diphosphate(3-) + AMP  (intracellular)

312. MNXR63935_i, EC 2.5.1.75
   Dimethylallyl diphosphate + polynucleotide <=> diphosphate(3-) + a tRNA containing N6-dimethylallyladenosine  (intracellular)
   Genes: MetaCyc_GJI0_2124_MONOMER

313. MNXR22341_i, EC 6.2.1.3
   diphosphate(3-) + AMP + 3-[(3aS,4S,7aS)-7a-methyl-1,5-dioxo-octahydro-1H-inden-4-yl]propanoyl-CoA <=> CoA + ATP + 9,17-dioxo-1,2,3,4,10,19-hexanorandrostan-5-oate  (intracellular)
   Genes: MetaCyc_GJI0_432_MONOMER or MetaCyc_GJI0_1565_MONOMER

314. Deoxynucleoside triphosphate:DNA deoxynucleotidyltransferase (MNXR59141_i), EC 2.7.7.31, 2.7.7.49, 2.7.7.7
   2'-deoxyribonucleoside triphosphate + DNA <=> diphosphate(3-) + DNA  (intracellular)
   Genes: MetaCyc_GJI0_189_MONOMER or MetaCyc_GJI0_2_MONOMER or MetaCyc_GJI0_277_MONOMER or MetaCyc_GJI0_563_MONOMER or MetaCyc_GJI0_953_MONOMER or MetaCyc_GJI0_1118_MONOMER or MetaCyc_GJI0_1183_MONOMER or MetaCyc_GJI0_1365_MONOMER or MetaCyc_GJI0_1611_MONOMER or MetaCyc_GJI0_1971_MONOMER or MetaCyc_GJI0_2171_MONOMER

315. MNXR61634_i, EC 3.1.11.1
   H2O + DNA <=> DNA + a nucleoside monophosphate  (intracellular)
   Genes: MetaCyc_GJI0_727_MONOMER

316. MNXR61639_i, EC 3.1.13.3
   H2O + oligonucleotide <=> a nucleoside monophosphate  (intracellular)
   Genes: MetaCyc_GJI0_1214_MONOMER

317. 5'-ribonucleotide phosphohydrolase (MNXR36394_i), EC 3.1.3.31, 3.1.3.5
   H2O + a nucleoside monophosphate <=> ribonucleoside + phosphate  (intracellular)
   Genes: MetaCyc_GJI0_2092_MONOMER

318. MNXR38001_i, EC 3.1.13.5
   a tRNA precursor with a 5' extension and a short 3' extension <=> a tRNA precursor with a 5' extension + a nucleoside monophosphate  (intracellular)
   Genes: MetaCyc_GJI0_675_MONOMER

319. MNXR37944_i, EC 3.1.13.1
   a tRNA precursor with a 5' extension and a long 3' trailer <=> a tRNA precursor with a 5' extension + a nucleoside monophosphate  (intracellular)
   Genes: MetaCyc_GJI0_816_MONOMER

320. MNXR24308_i, EC 3.1.26.5
   a tRNA precursor with a 5' extension <=> a single-stranded RNA + an uncharged tRNA  (intracellular)
   Genes: MetaCyc_GJI0_887_MONOMER or MetaCyc_GJI0_1345_MONOMER or MetaCyc_GJI0_2103_MONOMER

321. MNXR24321_i, EC 3.1.26.12
   RNase E mRNA processing substrate <=> RNase E processing product mRNA + a single-stranded RNA  (intracellular)
   Genes: MetaCyc_GJI0_887_MONOMER or MetaCyc_GJI0_1345_MONOMER or MetaCyc_GJI0_1541_MONOMER

322. MNXR19661_i, EC 3.1.26.12
   RNase E degradation substrate mRNA <=> a single-stranded RNA  (intracellular)
   Genes: MetaCyc_GJI0_887_MONOMER or MetaCyc_GJI0_1345_MONOMER or MetaCyc_GJI0_1541_MONOMER

323. MNXR24322_i, EC 3.1.26.12
   5S rRNA + 2 a single-stranded RNA <=> 9S rRNA  (intracellular)
   Genes: MetaCyc_GJI0_887_MONOMER or MetaCyc_GJI0_1345_MONOMER or MetaCyc_GJI0_1541_MONOMER

324. MNXR24323_i, EC 3.1.26.12
   RNase G degradation substrate mRNA <=> 2 a single-stranded RNA  (intracellular)
   Genes: MetaCyc_GJI0_887_MONOMER or MetaCyc_GJI0_1345_MONOMER or MetaCyc_GJI0_1541_MONOMER

325. MNXR19663_i, EC 3.1.26.3
   RNase III mRNA processing substrate <=> RNase III processing product mRNA + 2 a single-stranded RNA  (intracellular)
   Genes: MetaCyc_GJI0_887_MONOMER or MetaCyc_GJI0_1345_MONOMER or MetaCyc_GJI0_598_MONOMER or MetaCyc_GJI0_675_MONOMER

326. MNXR19665_i, EC 3.1.26.5
   a tRNA precursor with a 5' extension and a short 3' extension <=> a single-stranded RNA + a tRNA precursor with a short 3' extension  (intracellular)
   Genes: MetaCyc_GJI0_887_MONOMER or MetaCyc_GJI0_1345_MONOMER or MetaCyc_GJI0_2103_MONOMER

327. MNXR38002_i, EC 3.1.13.5
   a tRNA precursor with a short 3' extension <=> an uncharged tRNA + a nucleoside monophosphate  (intracellular)
   Genes: MetaCyc_GJI0_675_MONOMER

328. MNXR38000_i, EC 2.7.7.56
   ribonucleoside diphosphate + an uncharged tRNA <=> a tRNA precursor with a short 3' extension + phosphate  (intracellular)
   Genes: MetaCyc_GJI0_55_MONOMER

329. MNXR36848_i, EC 3.1.13.1
   a nucleoside monophosphate <=> RNase II degradation substrate mRNA  (intracellular)
   Genes: MetaCyc_GJI0_887_MONOMER or MetaCyc_GJI0_1345_MONOMER or MetaCyc_GJI0_816_MONOMER

330. MNXR37998_i, EC 3.1.13.1
   a tRNA precursor with a 5' extension and a long 3' trailer <=> a tRNA precursor with a 5' extension and a short 3' extension + a nucleoside monophosphate  (intracellular)
   Genes: MetaCyc_GJI0_887_MONOMER or MetaCyc_GJI0_1345_MONOMER or MetaCyc_GJI0_816_MONOMER

331. MNXR24313_i, EC 3.1.26.12
   a polycistronic tRNA precursor <=> a tRNA precursor with a 5' extension and a short 3' extension + a polycistronic tRNA precursor  (intracellular)
   Genes: MetaCyc_GJI0_887_MONOMER or MetaCyc_GJI0_1345_MONOMER or MetaCyc_GJI0_1541_MONOMER

332. MNXR37999_i, EC 2.7.7.56
   ribonucleoside diphosphate + a tRNA precursor with a 5' extension <=> a tRNA precursor with a 5' extension and a short 3' extension + phosphate  (intracellular)
   Genes: MetaCyc_GJI0_55_MONOMER

333. MNXR24306_i, EC 3.1.26.12
   a polycistronic tRNA precursor <=> a polycistronic tRNA precursor + a tRNA precursor with a 5' extension and a long 3' trailer  (intracellular)
   Genes: MetaCyc_GJI0_887_MONOMER or MetaCyc_GJI0_1345_MONOMER or MetaCyc_GJI0_1541_MONOMER

334. MNXR38004_i, EC 3.1.13.1
   a nucleoside monophosphate <=> mutated tRNA  (intracellular)
   Genes: MetaCyc_GJI0_816_MONOMER

335. RXN0-7023
   RNase R degradation substrate RNA: + H2O <=> a nucleoside monophosphate + a diribonucleotide:  (intracellular)
   Genes: MetaCyc_GJI0_1531_MONOMER

336. MNXR36846_i, EC 3.1.11.2
   DNA <=> DNA + a nucleoside monophosphate  (intracellular)
   Genes: MetaCyc_GJI0_1055_MONOMER

337. MNXR61655_i, EC 3.1.26.4
   H2O + a RNA-DNA hybrid <=> DNA + a nucleoside monophosphate  (intracellular)
   Genes: MetaCyc_GJI0_136_MONOMER or MetaCyc_GJI0_458_MONOMER

338. MNXR61637_i, EC 3.1.11.6
   H2O + single-stranded DNA <=> a single-stranded oligodeoxyribonucleotide + a nucleoside monophosphate  (intracellular)
   Genes: MetaCyc_GJI0_883_MONOMER or MetaCyc_GJI0_893_MONOMER

339. MNXR36946_i, EC 3.6.1.19
   H2O + ribonucleoside triphosphate <=> H(+) + diphosphate(3-) + a nucleoside monophosphate  (intracellular)
   Genes: MetaCyc_GJI0_344_MONOMER

340. MNXR62670_i, EC 6.2.1.3
   2 H(+) + 3-oxocholest-4-en-26-oate + CoA + ATP <=> diphosphate(3-) + AMP + 3-oxocholest-4-en-26-oyl-CoA  (intracellular)
   Genes: MetaCyc_GJI0_432_MONOMER or MetaCyc_GJI0_1565_MONOMER

341. diphosphate phosphohydrolase (MNXR4373_i), EC 3.6.1.1
   H(+) + 2 phosphate <=> diphosphate(3-) + H2O  (intracellular)
   Genes: MetaCyc_GJI0_2062_MONOMER

342. MNXR20434_i, EC 2.7.7.42
   ATP + a glutamine synthase <=> diphosphate(3-) + adenylyl-glutamine synthase  (intracellular)
   Genes: MetaCyc_GJI0_1046_MONOMER

343. MNXR20784_i, EC 6.3.4.5
   H(+) + canavaninosuccinate + diphosphate(3-) + AMP <=> O-ureidohomoserine + ATP + L-aspartate(1-)  (intracellular)
   Genes: MetaCyc_GJI0_457_MONOMER

344. MNXR36924_i, EC 3.4.13.21
   an L-amino acid + L-aspartate(1-) <=> a dipetide with aspartate at N-terminal + H2O  (intracellular)
   Genes: MetaCyc_GJI0_950_MONOMER

345. MNXR24870_i, EC 2.7.7.59
   diphosphate(3-) + a uridylylated PII protein <=> a PII protein + UTP (3-)  (intracellular)
   Genes: MetaCyc_GJI0_657_MONOMER

346. MNXR14429_i, EC 3.1.3.2, 3.6.1.29, 3.6.1.5
   H(+) + 2 H(+) + UMP(2-) + 2 phosphate <=> UTP (3-) + 2 H2O  (intracellular)

347. MNXR20707_i
   diphosphate(3-) + AMP + 3-phenylpropionyl-CoA <=> CoA + 3-phenylpropionate + ATP  (intracellular)

348. MNXR14612_i, EC 2.7.7.48, 2.7.7.6
   diphosphate(3-) + RNA <=> RNA + ribonucleoside triphosphate  (intracellular)
   Genes: MetaCyc_GJI0_1852_MONOMER or MetaCyc_GJI0_1853_MONOMER or MetaCyc_GJI0_1939_MONOMER or MetaCyc_GJI0_1984_MONOMER

349. MNXR17217_i, EC 2.7.7.56, 2.7.7.8
   RNA + ribonucleoside diphosphate <=> RNA + phosphate  (intracellular)
   Genes: MetaCyc_GJI0_634_MONOMER or MetaCyc_GJI0_55_MONOMER

350. MNXR61660_i, EC 3.1.27.1, 3.1.27.5
   RNA + H2O <=> a 3' phosphooligonucleotide + nucleoside 3'-phosphate  (intracellular)
   Genes: MetaCyc_GJI0_887_MONOMER or MetaCyc_GJI0_1345_MONOMER

351. Nucleoside-2',3'-cyclic-phosphate 3'-nucleotidohydrolase (MNXR56468_i), EC 3.1.4.16
   H2O + a nucleoside 2',3'-cyclic phosphate <=> H(+) + nucleoside 3'-phosphate  (intracellular)
   Genes: MetaCyc_GJI0_701_MONOMER

352. ATP:nucleoside-diphosphate phosphotransferase (MNXR8314_i), EC 2.7.4.6
   H(+) + ATP + ribonucleoside diphosphate <=> ribonucleoside triphosphate + ADP  (intracellular)
   Genes: MetaCyc_GJI0_367_MONOMER

353. MNXR63196_i, EC 6.3.4.19
   2 H(+) + diphosphate(3-) + AMP + a [tRNAIle2]-2-lysidine34 <=> a [tRNAIle2]-cytidine34 + ATP + L-lysinium(1+)  (intracellular)
   Genes: MetaCyc_GJI0_1652_MONOMER

354. MNXR63945_i, EC 3.1.7.2
   H(+) + diphosphate(3-) + GTP <=> H(+) + guanosine 3'-diphosphate 5'-triphosphate + H2O  (intracellular)
   Genes: MetaCyc_GJI0_1983_MONOMER

355. MNXR55347_i, EC 6.2.1.3
   diphosphate(3-) + AMP + α-linolenoyl-CoA <=> CoA + ATP + alpha-linolenate  (intracellular)
   Genes: MetaCyc_GJI0_432_MONOMER or MetaCyc_GJI0_1565_MONOMER

356. MNXR62726_i, EC 6.2.1.3
   diphosphate(3-) + AMP + eicosapentaenoyl-CoA <=> CoA + all-cis-5,8,11,14,17-icosapentaenoate + ATP  (intracellular)
   Genes: MetaCyc_GJI0_432_MONOMER or MetaCyc_GJI0_1565_MONOMER

357. MNXR20176_i, EC 6.3.4.15
   a biotinylated [BCCP monomer] + diphosphate(3-) + AMP <=> a [biotin-carboxyl-carrier protein monomer] + ATP + biotin  (intracellular)
   Genes: MetaCyc_GJI0_2016_MONOMER

358. MNXR1994_i, EC 6.2.1.3
   caprate + CoA + ATP <=> diphosphate(3-) + AMP + decanoyl-CoA  (intracellular)

359. RXN66-483
   a 2-methyl branched 2,3,4-saturated fatty acid: + CoA + ATP <=> a 2-methyl branched 2,3,4-saturated fatty acyl-CoA: + diphosphate(3-) + AMP  (intracellular)

360. MNXR3900_i, EC 3.6.1.-
   H2O + dATP <=> H(+) + diphosphate(3-) + dAMP  (intracellular)
   Genes: MetaCyc_GJI0_1235_MONOMER

361. MNXR61647_i, EC 3.1.21.7
   H2O + DNA <=> a 5'-phospho terminated DNA + a 3'-hydroxy terminated DNA  (intracellular)
   Genes: MetaCyc_GJI0_1318_MONOMER

362. MNXR36914_i, EC 3.2.2.23
   DNA + 2,6-diamino-5-formamido-4-hydroxypyrimidine <=> a DNA containing ring-opened 7-methylguanine + H2O  (intracellular)
   Genes: MetaCyc_GJI0_2155_MONOMER

363. MNXR36856_i, EC 3.1.21.3
   ATP + DNA <=> ADP + a double stranded DNA with 5'-terminal phosphate + phosphate  (intracellular)
   Genes: MetaCyc_GJI0_1573_MONOMER or MetaCyc_GJI0_1576_MONOMER

364. MNXR5103_i, EC 2.7.1.89
   H(+) + thiamine(1+) monophosphate(2-) + ADP <=> ATP + thiamine(1+)  (intracellular)

365. MNXR24016_i
   a ThiI sulfur-carrier protein + AMP + a thiocarboxy-adenylated-[ThiS-Protein] <=> a [ThiI sulfur-carrier protein]-S-sulfanylcysteine + a carboxy-adenylated-[ThiS sulfur-carrier protein]  (intracellular)

366. MNXR49832_i, EC 2.8.1.7
   L-cysteine zwitterion + a [ThiI sulfur-carrier protein]-L-cysteine <=> a [ThiI sulfur-carrier protein]-S-sulfanylcysteine + L-alanine zwitterion  (intracellular)
   Genes: MetaCyc_GJI0_1205_MONOMER or MetaCyc_GJI0_1011_MONOMER

367. MNXR62633_i, EC 2.8.1.7
   H(+) + L-cysteine zwitterion + a sulfur acceptor <=> L-alanine zwitterion + S-sulfanyl-[acceptor]  (intracellular)
   Genes: MetaCyc_GJI0_1205_MONOMER or MetaCyc_GJI0_1011_MONOMER

368. MNXR13760_i, EC 2.1.1.64
   H(+) + S-adenosyl-L-homocysteine + ubiquinol-6 <=> S-adenosyl-L-methionine + 3-demethylubiquinol-6  (intracellular)
   Genes: MetaCyc_GJI0_298_MONOMER

369. S-adenosyl-L-methionine:fluoride adenosyltransferase (MNXR8095_i), EC 2.5.1.63
   5'-deoxy-5'-fluoroadenosine + L-methionine zwitterion <=> S-adenosyl-L-methionine + fluoride  (intracellular)

370. MNXR23725_i, EC 2.1.1.64
   H(+) + S-adenosyl-L-homocysteine + ubiquinol-10 <=> S-adenosyl-L-methionine + 3-demethylubiquinol-10  (intracellular)

371. MNXR6043_i, EC 2.1.1.107
   S-adenosyl-L-homocysteine + precorrin-2(7-) <=> S-adenosyl-L-methionine + precorrin-1(8-)  (intracellular)
   Genes: MetaCyc_GJI0_1087_MONOMER

372. S-adenosyl-L-methionine:uroporphyrinogen-III C-methyltransferase (MNXR5475_i), EC 2.1.1.107
   H(+) + S-adenosyl-L-homocysteine + precorrin-1(8-) <=> S-adenosyl-L-methionine + uroporphyrinogen III(8-)  (intracellular)
   Genes: MetaCyc_GJI0_1087_MONOMER

373. MNXR5286_i, EC 2.1.1.107
   H(+) + 2 S-adenosyl-L-homocysteine + precorrin-2(7-) <=> 2 S-adenosyl-L-methionine + uroporphyrinogen III(8-)  (intracellular)
   Genes: MetaCyc_GJI0_1087_MONOMER

374. MNXR62389_i, EC 2.1.1.197
   S-adenosyl-L-homocysteine + malonyl-CoA methyl ester <=> S-adenosyl-L-methionine + malonyl-CoA  (intracellular)

375. MNXR24845_i, EC 2.1.1.33
   S-adenosyl-L-homocysteine + N7-methylguanine46 in tRNA <=> guanine46 in tRNA + S-adenosyl-L-methionine  (intracellular)
   Genes: MetaCyc_GJI0_1479_MONOMER

376. R02961 (MNXR19359_i), EC 2.1.1.72
   H(+) + DNA-6-Methyl-Amino-Purines + S-adenosyl-L-homocysteine <=> DNA-Adenines + S-adenosyl-L-methionine  (intracellular)
   Genes: MetaCyc_GJI0_199_MONOMER or MetaCyc_GJI0_300_MONOMER or MetaCyc_GJI0_381_MONOMER or MetaCyc_GJI0_492_MONOMER or MetaCyc_GJI0_761_MONOMER or MetaCyc_GJI0_1575_MONOMER or MetaCyc_GJI0_1894_MONOMER

377. MNXR62408_i, EC 2.1.1.185
   H(+) + 2-O-methylguanosine2251 in 23S rRNA + S-adenosyl-L-homocysteine <=> guanosine2251 in 23S rRNA + S-adenosyl-L-methionine  (intracellular)
   Genes: MetaCyc_GJI0_42_MONOMER

378. MNXR24120_i, EC 2.4.99.17
   2 H(+) + an epoxyqueuosine34 in tRNA + adenine + L-methionine zwitterion <=> a 7-aminomethyl-7-deazaguanosine34 in tRNA + S-adenosyl-L-methionine  (intracellular)
   Genes: MetaCyc_GJI0_842_MONOMER

379. MNXR63854_i, EC 2.4.2.29
   7-ammoniomethyl-7-deazaguanine + a guanine34 in tRNA <=> a 7-aminomethyl-7-deazaguanosine34 in tRNA + guanine  (intracellular)
   Genes: MetaCyc_GJI0_779_MONOMER

380. MNXR24172_i, EC 3.2.2.1
   H2O + guanosine <=> aldehydo-D-ribose + guanine  (intracellular)

381. MNXR6175_i, EC 3.2.2.3
   H2O + uridine <=> uracil + aldehydo-D-ribose  (intracellular)

382. MNXR24255_i
   beta-D-ribose <=> aldehydo-D-ribose  (intracellular)

383. MNXR62118_i, EC 2.7.1.15
   H(+) + ADP + D-ribose 5-phosphate <=> aldehydo-D-ribose + ATP  (intracellular)
   Genes: MetaCyc_GJI0_1797_MONOMER

384. MNXR5507_i, EC 3.2.2.-
   H2O + cytidine <=> aldehydo-D-ribose + cytosine  (intracellular)

385. MNXR20082_i, EC 3.2.2.7
   H2O + adenosine <=> adenine + aldehydo-D-ribose  (intracellular)

386. MNXR21667_i, EC 2.4.2.1
   5'-chloro-5'-deoxyadenosine + phosphate <=> 5-chloro-5-deoxyribose 1-phosphate + adenine  (intracellular)
   Genes: MetaCyc_GJI0_1093_MONOMER

387. MNXR21687_i, EC 2.4.2.1
   5'-deoxy-5'-fluoroadenosine + phosphate <=> 5-fluoro-5-deoxy-D-ribose-1-phosphate + adenine  (intracellular)
   Genes: MetaCyc_GJI0_1093_MONOMER

388. MNXR21688_i, EC 5.3.1.-
   5-fluoro-5-deoxy-D-ribose-1-phosphate <=> 5-fluoro-5-deoxy-d-ribulose-1-phosphate  (intracellular)

389. MNXR21689_i
   fluoroacetaldehyde + glycerone phosphate <=> 5-fluoro-5-deoxy-d-ribulose-1-phosphate  (intracellular)

390. MNXR24137_i, EC 3.2.2.27
   uracil + an AP(apurinic or apyrimidinic) site created by glycosylic bond cleavage <=> a DNA with uracil  (intracellular)
   Genes: MetaCyc_GJI0_395_MONOMER

391. MNXR62085_i, EC 2.4.2.29
   H(+) + queuine + a guanine34 in tRNA <=> guanine + queuosine at position 34 of a tRNA  (intracellular)
   Genes: MetaCyc_GJI0_779_MONOMER

392. MNXR49556_i
   an epoxyqueuosine34 in tRNA <=> queuosine at position 34 of a tRNA  (intracellular)

393. MNXR57541_i, EC 2.1.1.221
   H(+) + S-adenosyl-L-homocysteine + N1-methylguanine9 in tRNA <=> guanine9 in tRNA + S-adenosyl-L-methionine  (intracellular)
   Genes: MetaCyc_GJI0_1943_MONOMER

394. MNXR57540_i, EC 2.1.1.228
   H(+) + S-adenosyl-L-homocysteine + N1-methylguanine37 in tRNA <=> guanine37 in tRNA + S-adenosyl-L-methionine  (intracellular)
   Genes: MetaCyc_GJI0_1943_MONOMER

395. MNXR64212_i, EC 2.1.1.35
   H(+) + S-adenosyl-L-homocysteine + a tRNA containing 5-methyluridine54 <=> S-adenosyl-L-methionine + a tRNA uridine54  (intracellular)
   Genes: MetaCyc_GJI0_2143_MONOMER

396. MNXR57578_i, EC 4.1.99.19
   2 H(+) + 2-iminoacetate + 5'-deoxyadenosine + L-methionine zwitterion + 4-methylphenol + an oxidized electron acceptor <=> S-adenosyl-L-methionine + AH2 + L-tyrosine zwitterion  (intracellular)
   Genes: MetaCyc_GJI0_589_MONOMER

397. NADH:acceptor oxidoreductase (MNXR56309_i), EC 1.6.99.3, 1.6.99.5
   H(+) + NADH(2-) + an oxidized electron acceptor <=> AH2 + NAD(+)  (intracellular)
   Genes: MetaCyc_GJI0_1669_MONOMER or MetaCyc_GJI0_1347_MONOMER

398. MNXR62680_i, EC 1.3.99.-
   AH2 + (2E)-3-[(3aS,4S,5R,7aS)-5-hydroxy-7a-methyl-1-oxo-octahydro-1H-inden-4-yl]prop-2-enoyl-CoA <=> 5-hydroxy-3-[(3aS,4S,5R,7aS)-7a-methyl-1,5-dioxo-octahydro-1H-inden-4-yl]propanoyl-CoA + an oxidized electron acceptor  (intracellular)

399. MNXR22342_i, EC 1.1.1.145
   H(+) + NADPH + 3-[(3aS,4S,7aS)-7a-methyl-1,5-dioxo-octahydro-1H-inden-4-yl]propanoyl-CoA <=> 5-hydroxy-3-[(3aS,4S,5R,7aS)-7a-methyl-1,5-dioxo-octahydro-1H-inden-4-yl]propanoyl-CoA + NADP(+)  (intracellular)

400. MNXR64074_i, EC 1.1.1.100
   H(+) + a cis,cis-delta21,39-3-oxo-C58:2-[acp] + NADPH <=> a cis,cis-delta21,39-3-hydroxyC58:2-[acp] + NADP(+)  (intracellular)
   Genes: MetaCyc_GJI0_2157_MONOMER

401. MNXR19616_i, EC 1.1.1.100
   H(+) + NADPH + a 3-oxoacyl-[acp] <=> NADP(+) + a (3R)-3-hydroxyacyl-[acyl-carrier protein]  (intracellular)
   Genes: MetaCyc_GJI0_2157_MONOMER

402. MNXR19611_i, EC 4.2.1.59
   H2O + a trans-2-enoyl-[acyl-carrier protein] <=> a (3R)-3-hydroxyacyl-[acyl-carrier protein]  (intracellular)

403. MNXR64040_i, EC 1.1.1.100
   H(+) + a cis,cis-delta7,19-3-oxo-C38:2-[acp] + NADPH <=> a cis,cis-delta7,19-3-hydroxyC38:2-[acp] + NADP(+)  (intracellular)
   Genes: MetaCyc_GJI0_2157_MONOMER

404. MNXR21506_i, EC 1.1.1.100
   H(+) + a 3-oxo-glutaryl-[acp] methyl ester + NADPH <=> a 3R-hydroxyglutaryl-[acp] methyl ester + NADP(+)  (intracellular)

405. MNXR21507_i, EC 4.2.1.59
   a 3R-hydroxyglutaryl-[acp] methyl ester <=> an enoylglutaryl-[acp] methyl ester + H2O  (intracellular)

406. MNXR21510_i, EC 1.1.1.100
   H(+) + a 3-oxo-pimelyl-[acp] methyl ester + NADPH <=> a 3R-hydroxypimelyl-[acp] methyl ester + NADP(+)  (intracellular)
   Genes: MetaCyc_GJI0_2157_MONOMER

407. MNXR21511_i, EC 4.2.1.59
   a 3R-hydroxypimelyl-[acp] methyl ester <=> an enoylpimelyl-[acp] methyl ester + H2O  (intracellular)

408. MNXR64091_i, EC 1.1.1.100
   H(+) + a cis,cis-delta19,31-3-oxo-C50:2-[acp] + NADPH <=> a cis,cis-delta19,31-3-hydroxyC50:2-[acp] + NADP(+)  (intracellular)
   Genes: MetaCyc_GJI0_2157_MONOMER

409. MNXR27149_i, EC 1.1.1.-
   H(+) + 3-keto-beta-D-galactose + NADPH <=> beta-D-galactose + NADP(+)  (intracellular)

410. MNXR22118_i, EC 3.2.1.23
   2 H2O + XLLG xyloglucan oligosaccharide <=> 2 beta-D-galactose + XXXG xyloglucan oligosaccharide  (intracellular)
   Genes: MetaCyc_GJI0_1072_MONOMER

411. MNXR22117_i, EC 3.2.1.23
   H2O + XLXG xyloglucan oligosaccharide <=> beta-D-galactose + XXXG xyloglucan oligosaccharide  (intracellular)
   Genes: MetaCyc_GJI0_1072_MONOMER

412. MNXR22116_i, EC 3.2.1.23
   H2O + XXLG xyloglucan oligosaccharide <=> beta-D-galactose + XXXG xyloglucan oligosaccharide  (intracellular)
   Genes: MetaCyc_GJI0_1072_MONOMER

413. MNXR61701_i, EC 3.2.1.23
   H2O + a beta-D-galactoside <=> beta-D-galactose + a non galactosylated galactose acceptor  (intracellular)
   Genes: MetaCyc_GJI0_1072_MONOMER